phosphopantothenate biosynthesis I in an organism or community that the file does not name
Subsystem of Coproplasma_stercoravium_corn_gapFilled_adapted (ParkinsonLab/Chicken_microbiome), a genome-scale metabolic model of an organism or community that the file does not name. It holds 3 reactions and 1 gene.

reaction | equation | compartment | EC | gene rule | PMID
ATP:pantothenate 4'-phosphotransferase | ATP + Pantetheine -> H+ + ADP + Phosphopantetheine | cytosol | 2.7.1.33 | k141_1585_1269_499 | -
ATP:pantothenate 4'-phosphotransferase | ATP + N-Pantothenoylcysteine -> H+ + ADP + (R)-4'-Phosphopantothenoyl-L-cysteine | cytosol | 2.7.1.33 | k141_1585_1269_499 | -
ATP:pantothenate 4'-phosphotransferase | ATP + PAN -> H+ + ADP + 4-phosphopantothenate | cytosol | 2.7.1.33 | k141_1585_1269_499 | -